Selenocompound metabolism in Ruminococcaceae bacterium CIM:MAG 577 (metagenomic species pangenome msp_1188)
Subsystem of Gut microbiome atlas model msp_1188, a genome-scale metabolic model of Ruminococcaceae bacterium CIM:MAG 577 (metagenomic species pangenome msp_1188). It holds 4 reactions.
The model file names no subsystems; reactions are grouped by the subsystem or pathway that their identifiers have in BiGG, VMH, KEGG or MetaCyc, so a group may be only a fragment of its pathway.

1. Selenomethionine methanethiol-lyase (deaminating) (rxn03263), EC 4.4.1.11
   H2O + Selenomethionine ⇌ NH3 + 2-Oxobutyrate + Methaneselenol  (cytosol)

2. Selenocystathionine L-homocysteine-lyase (deaminating) (rxn03379), EC 4.4.1.8
   H2O + Selenocystathionine → NH3 + Pyruvate + Selenohomocysteine  (cytosol)

3. selenocysteine synthase (rxn09244), EC 2.9.1.1
   2 H+ + Selenophosphate + L-Seryl-tRNA(Sec) ⇌ Phosphate + L-Selenocysteinyl-tRNA(Sec)  (cytosol)

4. Hydrogen selenide:NADP+ oxidoreductase (rxn11571), EC 1.8.1.-
   3 NADPH + 3 H+ + Selenite → 3 H2O + 3 NADP + Selenide  (cytosol)